Pathway: Folate transport and metabolism - Enterobacteriaceae endosymbiont of Macroplea mutica
KEGG pathway eem04981
Organism: Enterobacteriaceae endosymbiont of Macroplea mutica (Prokaryotes > Bacteria > Enterobacteria > unclassified Enterobacteriaceae)
Genes are placed on KEGG's reference pathway by orthology. The organism may not use every step.
Only part of this genome's gene assignments is listed here.
Class: Organismal Systems > Digestive system

## Genes
* GJT87_00215: serine hydroxymethyltransferase [K00600; EC 2.1.2.1]
